Pathway: Degradation of aromatic compounds - Microbacterium sp. HA-8
KEGG pathway mici01220
Organism: Microbacterium sp. HA-8 (Prokaryotes > Bacteria > Actinomycetota > Microbacterium)
Derived from the reference map by orthology, which does not show that the pathway is active here.
Class: Pathway map

## Catechol ortho-cleavage, catechol => 3-oxoadipate (module M00568, partly present)
1. Catechol => cis,cis-Muconate. Catechol + Oxygen <=> cis,cis-Muconate (R00817, EC 1.13.11.1). Catalysed by catechol 1,2-dioxygenase: catA (AB2L57_02310).
2. cis,cis-Muconate => (S)-5-Oxo-2,5-dihydrofuran-2-acetate. Reaction R06989. No gene is listed for this step.
3. (S)-5-Oxo-2,5-dihydrofuran-2-acetate <=> 2-Oxo-2,3-dihydrofuran-5-acetate (R06990, EC 5.3.3.4). Catalysed by muconolactone D-isomerase: catC (AB2L57_02315).
4. 2-Oxo-2,3-dihydrofuran-5-acetate => 3-Oxoadipate. 2-Oxo-2,3-dihydrofuran-5-acetate + H2O <=> 3-Oxoadipate (R02991, EC 3.1.1.24). Catalysed by 3-oxoadipate enol-lactonase: AB2L57_01295, AB2L57_01305.

## Further reactions
  Catechol => 2-Hydroxymuconate semialdehyde. Catechol + Oxygen <=> 2-Hydroxymuconate semialdehyde (R00816, EC 1.13.11.2). Catalysed by catechol 2,3-dioxygenase: AB2L57_00640.
  4-Methylcatechol => 2-Hydroxy-5-methyl-cis,cis-muconic semialdehyde. 4-Methylcatechol + Oxygen <=> 2-Hydroxy-5-methyl-cis,cis-muconic semialdehyde (R05295, EC 1.13.11.2). Catalysed by catechol 2,3-dioxygenase: AB2L57_00640.
  trans-Cinnamate => cis-3-(3-Carboxyethenyl)-3,5-cyclohexadiene-1,2-diol. trans-Cinnamate + Oxygen + NADH + H+ <=> cis-3-(3-Carboxyethenyl)-3,5-cyclohexadiene-1,2-diol + NAD+ (R06783, EC 1.14.12.19). Catalysed by 3-phenylpropionate/trans-cinnamate dioxygenase ferredoxin component: AB2L57_08845.
  4-Methylcatechol => 3-Methyl-cis,cis-hexadienedioate. 4-Methylcatechol + Oxygen <=> 3-Methyl-cis,cis-hexadienedioate (R05299, EC 1.13.11.1). Catalysed by catechol 1,2-dioxygenase: catA.
  3,4-Dihydroxybenzoate => 3-Carboxy-cis,cis-muconate. 3,4-Dihydroxybenzoate + Oxygen <=> 3-Carboxy-cis,cis-muconate (R01631, EC 1.13.11.3). Catalysed by protocatechuate 3,4-dioxygenase, alpha subunit: pcaG (AB2L57_16525); protocatechuate 3,4-dioxygenase, beta subunit: pcaH (AB2L57_16530).
  3-Carboxy-cis,cis-muconate => 2-Carboxy-2,5-dihydro-5-oxofuran-2-acetate. 2-Carboxy-2,5-dihydro-5-oxofuran-2-acetate <=> 3-Carboxy-cis,cis-muconate (R03307, EC 5.5.1.2). Catalysed by 3-carboxy-cis,cis-muconate cycloisomerase: AB2L57_16520.
  2-Carboxy-2,5-dihydro-5-oxofuran-2-acetate => 2-Oxo-2,3-dihydrofuran-5-acetate. 2-Carboxy-2,5-dihydro-5-oxofuran-2-acetate <=> 2-Oxo-2,3-dihydrofuran-5-acetate + CO2 (R03470, EC 4.1.1.44). Catalysed by 4-carboxymuconolactone decarboxylase: pcaC (AB2L57_16510).
  4-Hydroxybenzoate => 3,4-Dihydroxybenzoate. 4-Hydroxybenzoate + Oxygen + NADPH + H+ <=> 3,4-Dihydroxybenzoate + NADP+ + H2O (R01298, EC 1.14.13.2). Catalysed by p-hydroxybenzoate 3-monooxygenase: AB2L57_16545.
  2,3-Dihydroxytoluene => 2-Hydroxy-6-keto-2,4-heptadienoate. 2,3-Dihydroxytoluene + Oxygen <=> 2-Hydroxy-6-keto-2,4-heptadienoate (R04089, EC 1.13.11.2). Catalysed by catechol 2,3-dioxygenase: AB2L57_00640.
  3-Vinylcatechol => 2-Hydroxy-6-oxoocta-2,4,7-trienoate. 3-Vinylcatechol + Oxygen <=> 2-Hydroxy-6-oxoocta-2,4,7-trienoate (R05404, EC 1.13.11.2). Catalysed by catechol 2,3-dioxygenase: AB2L57_00640.
  Phenylpropanoate => cis-3-(Carboxy-ethyl)-3,5-cyclo-hexadiene-1,2-diol. Phenylpropanoate + Oxygen + NADH + H+ <=> cis-3-(Carboxy-ethyl)-3,5-cyclo-hexadiene-1,2-diol + NAD+ (R06782, EC 1.14.12.19). Catalysed by 3-phenylpropionate/trans-cinnamate dioxygenase ferredoxin component: AB2L57_08845.
